Metabolic pathways - Pseudochrobactrum algeriensis (part 1 of 5)
KEGG pathway pscq01100
Organism: Pseudochrobactrum algeriensis (Prokaryotes > Bacteria > Alphaproteobacteria > Pseudochrobactrum)
Projected from a reference pathway through KEGG orthologs, so not all of it need apply to this organism.
Only part of this genome's gene assignments is listed here.
Class: Pathway map

[Fatty acid biosynthesis, elongation (module M00083, complete in this genome)]
1. Acetyl-[acyl-carrier protein] + Malonyl-[acyl-carrier protein] <=> Acetoacetyl-[acp]. Acetyl-[acyl-carrier protein] + Malonyl-[acyl-carrier protein] <=> Acetoacetyl-[acp] + CO2 + Acyl-carrier protein (R04355, EC 2.3.1.41). Catalysed by 3-oxoacyl-[acyl-carrier-protein] synthase I: fabB (KHQ08_17605).
2. Acetoacetyl-[acp] <=> (3R)-3-Hydroxybutanoyl-[acyl-carrier protein]. Reaction R04533.
3. (3R)-3-Hydroxybutanoyl-[acyl-carrier protein] <=> But-2-enoyl-[acyl-carrier protein]. (3R)-3-Hydroxybutanoyl-[acyl-carrier protein] <=> But-2-enoyl-[acyl-carrier protein] + H2O (R04428, EC 4.2.1.59). Catalysed by 3-hydroxyacyl-[acyl-carrier protein] dehydratase / trans-2-decenoyl-[acyl-carrier protein] isomerase: fabA (KHQ08_17600); 3-hydroxyacyl-[acyl-carrier-protein] dehydratase: fabZ (KHQ08_08255).
4. But-2-enoyl-[acyl-carrier protein] <=> Butyryl-[acp]. Butyryl-[acp] + NAD+ <=> But-2-enoyl-[acyl-carrier protein] + NADH + H+ (R04429, EC 1.3.1.9). Catalysed by enoyl-[acyl-carrier protein] reductase I: fabI (KHQ08_05500), fabI (KHQ08_17610). Alternatively: Butyryl-[acp] + NADP+ <=> But-2-enoyl-[acyl-carrier protein] + NADPH + H+ (R04430, EC 1.3.1.10). Catalysed by enoyl-[acyl-carrier protein] reductase I: fabI.
5. Butyryl-[acp] + Malonyl-[acyl-carrier protein] <=> 3-Oxohexanoyl-[acp]. Butyryl-[acp] + Malonyl-[acyl-carrier protein] <=> 3-Oxohexanoyl-[acp] + CO2 + Acyl-carrier protein (R04952, EC 2.3.1.41). Catalysed by 3-oxoacyl-[acyl-carrier-protein] synthase I: fabB.
6. 3-Oxohexanoyl-[acp] <=> (3R)-3-Hydroxyhexanoyl-[acyl-carrier protein]. Reaction R04953.
7. (3R)-3-Hydroxyhexanoyl-[acyl-carrier protein] <=> trans-Hex-2-enoyl-[acp]. (3R)-3-Hydroxyhexanoyl-[acyl-carrier protein] <=> trans-Hex-2-enoyl-[acp] + H2O (R04954, EC 4.2.1.59). Catalysed by 3-hydroxyacyl-[acyl-carrier protein] dehydratase / trans-2-decenoyl-[acyl-carrier protein] isomerase: fabA; 3-hydroxyacyl-[acyl-carrier-protein] dehydratase: fabZ.
8. trans-Hex-2-enoyl-[acp] <=> Hexanoyl-[acp]. Hexanoyl-[acp] + NAD+ <=> trans-Hex-2-enoyl-[acp] + NADH + H+ (R04955, EC 1.3.1.9). Catalysed by enoyl-[acyl-carrier protein] reductase I: fabI. Alternatively: Hexanoyl-[acp] + NADP+ <=> trans-Hex-2-enoyl-[acp] + NADPH + H+ (R04956, EC 1.3.1.10). Catalysed by enoyl-[acyl-carrier protein] reductase I: fabI.
9. Hexanoyl-[acp] + Malonyl-[acyl-carrier protein] <=> 3-Oxooctanoyl-[acp]. Hexanoyl-[acp] + Malonyl-[acyl-carrier protein] <=> 3-Oxooctanoyl-[acp] + CO2 + Acyl-carrier protein (R04957, EC 2.3.1.41). Catalysed by 3-oxoacyl-[acyl-carrier-protein] synthase I: fabB.
10. 3-Oxooctanoyl-[acp] <=> (3R)-3-Hydroxyoctanoyl-[acyl-carrier protein]. Reaction R04536.
11. (3R)-3-Hydroxyoctanoyl-[acyl-carrier protein] <=> trans-Oct-2-enoyl-[acp]. (3R)-3-Hydroxyoctanoyl-[acyl-carrier protein] <=> trans-Oct-2-enoyl-[acp] + H2O (R04537, EC 4.2.1.59). Catalysed by 3-hydroxyacyl-[acyl-carrier protein] dehydratase / trans-2-decenoyl-[acyl-carrier protein] isomerase: fabA; 3-hydroxyacyl-[acyl-carrier-protein] dehydratase: fabZ.
12. trans-Oct-2-enoyl-[acp] <=> Octanoyl-[acp]. Octanoyl-[acp] + NAD+ <=> trans-Oct-2-enoyl-[acp] + NADH + H+ (R04958, EC 1.3.1.9). Catalysed by enoyl-[acyl-carrier protein] reductase I: fabI. Alternatively: Octanoyl-[acp] + NADP+ <=> trans-Oct-2-enoyl-[acp] + NADPH + H+ (R04959, EC 1.3.1.10). Catalysed by enoyl-[acyl-carrier protein] reductase I: fabI.
13. Octanoyl-[acp] + Malonyl-[acyl-carrier protein] <=> 3-Oxodecanoyl-[acp]. Octanoyl-[acp] + Malonyl-[acyl-carrier protein] <=> 3-Oxodecanoyl-[acp] + CO2 + Acyl-carrier protein (R04960, EC 2.3.1.41). Catalysed by 3-oxoacyl-[acyl-carrier-protein] synthase I: fabB.
14. 3-Oxodecanoyl-[acp] <=> (3R)-3-Hydroxydecanoyl-[acyl-carrier protein]. Reaction R04534.
15. (3R)-3-Hydroxydecanoyl-[acyl-carrier protein] <=> trans-Dec-2-enoyl-[acp]. (3R)-3-Hydroxydecanoyl-[acyl-carrier protein] <=> trans-Dec-2-enoyl-[acp] + H2O (R04535, EC 4.2.1.59). Catalysed by 3-hydroxyacyl-[acyl-carrier protein] dehydratase / trans-2-decenoyl-[acyl-carrier protein] isomerase: fabA; 3-hydroxyacyl-[acyl-carrier-protein] dehydratase: fabZ.
16. trans-Dec-2-enoyl-[acp] <=> Decanoyl-[acp]. Decanoyl-[acp] + NAD+ <=> trans-Dec-2-enoyl-[acp] + NADH + H+ (R04961, EC 1.3.1.9). Catalysed by enoyl-[acyl-carrier protein] reductase I: fabI. Alternatively: Decanoyl-[acp] + NADP+ <=> trans-Dec-2-enoyl-[acp] + NADPH + H+ (R04962, EC 1.3.1.10). Catalysed by enoyl-[acyl-carrier protein] reductase I: fabI.
17. Decanoyl-[acp] + Malonyl-[acyl-carrier protein] <=> 3-Oxododecanoyl-[acp]. Decanoyl-[acp] + Malonyl-[acyl-carrier protein] <=> 3-Oxododecanoyl-[acp] + CO2 + Acyl-carrier protein (R04963, EC 2.3.1.41). Catalysed by 3-oxoacyl-[acyl-carrier-protein] synthase I: fabB.
18. 3-Oxododecanoyl-[acp] <=> (3R)-3-Hydroxydodecanoyl-[acyl-carrier protein]. Reaction R04964.
19. (3R)-3-Hydroxydodecanoyl-[acyl-carrier protein] <=> trans-Dodec-2-enoyl-[acp]. (3R)-3-Hydroxydodecanoyl-[acyl-carrier protein] <=> trans-Dodec-2-enoyl-[acp] + H2O (R04965, EC 4.2.1.59). Catalysed by 3-hydroxyacyl-[acyl-carrier protein] dehydratase / trans-2-decenoyl-[acyl-carrier protein] isomerase: fabA; 3-hydroxyacyl-[acyl-carrier-protein] dehydratase: fabZ.
20. trans-Dodec-2-enoyl-[acp] <=> Dodecanoyl-[acyl-carrier protein]. Dodecanoyl-[acyl-carrier protein] + NAD+ <=> trans-Dodec-2-enoyl-[acp] + NADH + H+ (R04724, EC 1.3.1.9). Catalysed by enoyl-[acyl-carrier protein] reductase I: fabI. Alternatively: Dodecanoyl-[acyl-carrier protein] + NADP+ <=> trans-Dodec-2-enoyl-[acp] + NADPH + H+ (R04725, EC 1.3.1.10). Catalysed by enoyl-[acyl-carrier protein] reductase I: fabI.
21. Dodecanoyl-[acyl-carrier protein] + Malonyl-[acyl-carrier protein] <=> 3-Oxotetradecanoyl-[acp]. Dodecanoyl-[acyl-carrier protein] + Malonyl-[acyl-carrier protein] <=> 3-Oxotetradecanoyl-[acp] + CO2 + Acyl-carrier protein (R04726, EC 2.3.1.41). Catalysed by 3-oxoacyl-[acyl-carrier-protein] synthase I: fabB.
22. 3-Oxotetradecanoyl-[acp] <=> (3R)-3-Hydroxytetradecanoyl-[acyl-carrier protein]. Reaction R04566.
23. (3R)-3-Hydroxytetradecanoyl-[acyl-carrier protein] <=> trans-Tetradec-2-enoyl-[acp]. (3R)-3-Hydroxytetradecanoyl-[acyl-carrier protein] <=> trans-Tetradec-2-enoyl-[acp] + H2O (R04568, EC 4.2.1.59). Catalysed by 3-hydroxyacyl-[acyl-carrier protein] dehydratase / trans-2-decenoyl-[acyl-carrier protein] isomerase: fabA; 3-hydroxyacyl-[acyl-carrier-protein] dehydratase: fabZ.
24. trans-Tetradec-2-enoyl-[acp] <=> Tetradecanoyl-[acp]. Tetradecanoyl-[acp] + NAD+ <=> trans-Tetradec-2-enoyl-[acp] + NADH + H+ (R04966, EC 1.3.1.9). Catalysed by enoyl-[acyl-carrier protein] reductase I: fabI. Alternatively: Tetradecanoyl-[acp] + NADP+ <=> trans-Tetradec-2-enoyl-[acp] + NADPH + H+ (R04967, EC 1.3.1.10). Catalysed by enoyl-[acyl-carrier protein] reductase I: fabI.
25. Tetradecanoyl-[acp] + Malonyl-[acyl-carrier protein] <=> 3-Oxohexadecanoyl-[acp]. Tetradecanoyl-[acp] + Malonyl-[acyl-carrier protein] <=> 3-Oxohexadecanoyl-[acp] + CO2 + Acyl-carrier protein (R04968, EC 2.3.1.41). Catalysed by 3-oxoacyl-[acyl-carrier-protein] synthase I: fabB.
26. 3-Oxohexadecanoyl-[acp] <=> (3R)-3-Hydroxypalmitoyl-[acyl-carrier protein]. Reaction R04543.
27. (3R)-3-Hydroxypalmitoyl-[acyl-carrier protein] <=> trans-Hexadec-2-enoyl-[acp]. (3R)-3-Hydroxypalmitoyl-[acyl-carrier protein] <=> trans-Hexadec-2-enoyl-[acp] + H2O (R04544, EC 4.2.1.59). Catalysed by 3-hydroxyacyl-[acyl-carrier protein] dehydratase / trans-2-decenoyl-[acyl-carrier protein] isomerase: fabA; 3-hydroxyacyl-[acyl-carrier-protein] dehydratase: fabZ.
28. trans-Hexadec-2-enoyl-[acp] <=> Hexadecanoyl-[acp]. Hexadecanoyl-[acp] + NAD+ <=> trans-Hexadec-2-enoyl-[acp] + NADH + H+ (R04969, EC 1.3.1.9). Catalysed by enoyl-[acyl-carrier protein] reductase I: fabI. Alternatively: Hexadecanoyl-[acp] + NADP+ <=> trans-Hexadec-2-enoyl-[acp] + NADPH + H+ (R04970, EC 1.3.1.10). Catalysed by enoyl-[acyl-carrier protein] reductase I: fabI.

[Valine/isoleucine biosynthesis, pyruvate => valine / 2-oxobutanoate => isoleucine (module M00019, complete in this genome)]
1. Pyruvate <=> (S)-2-Acetolactate. (S)-2-Acetolactate + CO2 <=> 2 Pyruvate (R00226, EC 2.2.1.6). Catalysed by acetolactate synthase I/III small subunit: ilvN (KHQ08_11660).
2. (S)-2-Acetolactate <=> 3-Hydroxy-3-methyl-2-oxobutanoic acid (R05071, EC 1.1.1.86). Catalysed by ketol-acid reductoisomerase: ilvC (KHQ08_11625).
3. 3-Hydroxy-3-methyl-2-oxobutanoic acid => (R)-2,3-Dihydroxy-3-methylbutanoate. (R)-2,3-Dihydroxy-3-methylbutanoate + NADP+ <=> 3-Hydroxy-3-methyl-2-oxobutanoic acid + NADPH + H+ (R04440, EC 1.1.1.86). Catalysed by ketol-acid reductoisomerase: ilvC.
  Alternative to steps 2-3: (S)-2-Acetolactate => (R)-2,3-Dihydroxy-3-methylbutanoate. (R)-2,3-Dihydroxy-3-methylbutanoate + NADP+ <=> (S)-2-Acetolactate + NADPH + H+ (R04439, EC 1.1.1.86). Catalysed by ketol-acid reductoisomerase: ilvC.
4. (R)-2,3-Dihydroxy-3-methylbutanoate <=> 3-Methyl-2-oxobutanoic acid. (R)-2,3-Dihydroxy-3-methylbutanoate <=> 3-Methyl-2-oxobutanoic acid + H2O (R04441, EC 4.2.1.9). Catalysed by dihydroxy-acid dehydratase: ilvD (KHQ08_02390).
5. 3-Methyl-2-oxobutanoic acid <=> L-Valine. L-Valine + 2-Oxoglutarate <=> 3-Methyl-2-oxobutanoic acid + L-Glutamate (R01214, EC 2.6.1.42). Catalysed by branched-chain amino acid aminotransferase: KHQ08_11415.
6. New starting compound: 2-Oxobutanoate <=> (S)-2-Aceto-2-hydroxybutanoate. Pyruvate + 2-Oxobutanoate <=> (S)-2-Aceto-2-hydroxybutanoate + CO2 (R08648, EC 2.2.1.6). Catalysed by acetolactate synthase I/III small subunit: ilvN.
7. (S)-2-Aceto-2-hydroxybutanoate <=> (R)-3-Hydroxy-3-methyl-2-oxopentanoate (R05069, EC 1.1.1.86). Catalysed by ketol-acid reductoisomerase: ilvC.
8. (R)-3-Hydroxy-3-methyl-2-oxopentanoate => (R)-2,3-Dihydroxy-3-methylpentanoate. (R)-2,3-Dihydroxy-3-methylpentanoate + NADP+ <=> (R)-3-Hydroxy-3-methyl-2-oxopentanoate + NADPH + H+ (R05068, EC 1.1.1.86). Catalysed by ketol-acid reductoisomerase: ilvC.
9. (R)-2,3-Dihydroxy-3-methylpentanoate <=> (S)-3-Methyl-2-oxopentanoic acid. (R)-2,3-Dihydroxy-3-methylpentanoate <=> (S)-3-Methyl-2-oxopentanoic acid + H2O (R05070, EC 4.2.1.9). Catalysed by dihydroxy-acid dehydratase: ilvD.
10. (S)-3-Methyl-2-oxopentanoic acid <=> L-Isoleucine. L-Isoleucine + 2-Oxoglutarate <=> (S)-3-Methyl-2-oxopentanoic acid + L-Glutamate (R02199, EC 2.6.1.42). Catalysed by branched-chain amino acid aminotransferase: KHQ08_11415.

[Histidine biosynthesis, PRPP => histidine (module M00026, complete in this genome)]
1. 5-Phospho-alpha-D-ribose 1-diphosphate <=> 1-(5-Phospho-D-ribosyl)-ATP. Reaction R01071.
2. 1-(5-Phospho-D-ribosyl)-ATP <=> Phosphoribosyl-AMP. Reaction R04035.
3. Phosphoribosyl-AMP <=> 5-(5-Phospho-D-ribosylaminoformimino)-1-(5-phosphoribosyl)-imidazole-4-carboxamide. Phosphoribosyl-AMP + H2O <=> 5-(5-Phospho-D-ribosylaminoformimino)-1-(5-phosphoribosyl)-imidazole-4-carboxamide (R04037, EC 3.5.4.19). Catalysed by phosphoribosyl-AMP cyclohydrolase: hisI (KHQ08_08745).
4. 5-(5-Phospho-D-ribosylaminoformimino)-1-(5-phosphoribosyl)-imidazole-4-carboxamide <=> N-(5'-Phospho-D-1'-ribulosylformimino)-5-amino-1-(5''-phospho-D-ribosyl)-4-imidazolecarboxamide (R04640, EC 5.3.1.16). Catalysed by phosphoribosylformimino-5-aminoimidazole carboxamide ribotide isomerase: hisA (KHQ08_17235).
5. N-(5'-Phospho-D-1'-ribulosylformimino)-5-amino-1-(5''-phospho-D-ribosyl)-4-imidazolecarboxamide <=> D-erythro-1-(Imidazol-4-yl)glycerol 3-phosphate. N-(5'-Phospho-D-1'-ribulosylformimino)-5-amino-1-(5''-phospho-D-ribosyl)-4-imidazolecarboxamide + L-Glutamine <=> D-erythro-1-(Imidazol-4-yl)glycerol 3-phosphate + 1-(5'-Phosphoribosyl)-5-amino-4-imidazolecarboxamide + L-Glutamate (R04558, EC 4.3.2.10). Catalysed by imidazole glycerol-phosphate synthase subunit HisF: hisF (KHQ08_17240); imidazole glycerol-phosphate synthase subunit HisH: hisH (KHQ08_17230).
6. D-erythro-1-(Imidazol-4-yl)glycerol 3-phosphate <=> 3-(Imidazol-4-yl)-2-oxopropyl phosphate. D-erythro-1-(Imidazol-4-yl)glycerol 3-phosphate <=> 3-(Imidazol-4-yl)-2-oxopropyl phosphate + H2O (R03457, EC 4.2.1.19). Catalysed by imidazoleglycerol-phosphate dehydratase: hisB (KHQ08_17220).
7. 3-(Imidazol-4-yl)-2-oxopropyl phosphate <=> L-Histidinol phosphate. L-Histidinol phosphate + 2-Oxoglutarate <=> 3-(Imidazol-4-yl)-2-oxopropyl phosphate + L-Glutamate (R03243, EC 2.6.1.9). Catalysed by histidinol-phosphate aminotransferase: KHQ08_16700.
8. L-Histidinol phosphate <=> L-Histidinol. L-Histidinol phosphate + H2O <=> L-Histidinol + Orthophosphate (R03013, EC 3.1.3.15). Catalysed by histidinol-phosphatase: hisN (KHQ08_13280).
9. L-Histidinol <=> L-Histidinal. L-Histidinol + NAD+ <=> L-Histidinal + NADH + H+ (R03012, EC 1.1.1.23). Catalysed by histidinol dehydrogenase: hisD (KHQ08_00105).
10. L-Histidinal <=> L-Histidine. L-Histidinal + H2O + NAD+ <=> L-Histidine + NADH + H+ (R01163, EC 1.1.1.23). Catalysed by histidinol dehydrogenase: hisD.

[Deoxyribonucleotide biosynthesis, ADP/GDP/CDP/UDP => dATP/dGTP/dCTP/dUTP (module M00053, complete in this genome)]
1. ADP <=> dADP. dADP + Thioredoxin disulfide + H2O <=> Thioredoxin + ADP (R02017, EC 1.17.4.1). Catalysed by ribonucleoside-diphosphate reductase alpha chain: nrdE (KHQ08_07630); ribonucleoside-diphosphate reductase beta chain: nrdF (KHQ08_07625).
2. dADP <=> dATP. ATP + dADP <=> ADP + dATP (R01137, EC 2.7.4.6). Catalysed by nucleoside-diphosphate kinase: ndk (KHQ08_06720).
3. New starting compound: GDP <=> dGDP. dGDP + Thioredoxin disulfide + H2O <=> GDP + Thioredoxin (R02019, EC 1.17.4.1). Catalysed by ribonucleoside-diphosphate reductase alpha chain: nrdE; ribonucleoside-diphosphate reductase beta chain: nrdF.
4. dGDP <=> dGTP. ATP + dGDP <=> ADP + dGTP (R01857, EC 2.7.4.6). Catalysed by nucleoside-diphosphate kinase: ndk.
5. New starting compound: CDP <=> dCDP. dCDP + Thioredoxin disulfide + H2O <=> Thioredoxin + CDP (R02024, EC 1.17.4.1). Catalysed by ribonucleoside-diphosphate reductase alpha chain: nrdE; ribonucleoside-diphosphate reductase beta chain: nrdF.
6. dCDP <=> dCTP. ATP + dCDP <=> ADP + dCTP (R02326, EC 2.7.4.6). Catalysed by nucleoside-diphosphate kinase: ndk.
7. New starting compound: UDP <=> dUDP. dUDP + Thioredoxin disulfide + H2O <=> Thioredoxin + UDP (R02018, EC 1.17.4.1). Catalysed by ribonucleoside-diphosphate reductase alpha chain: nrdE; ribonucleoside-diphosphate reductase beta chain: nrdF.
8. dUDP <=> dUTP. ATP + dUDP <=> ADP + dUTP (R02331, EC 2.7.4.6). Catalysed by nucleoside-diphosphate kinase: ndk.

[Leucine degradation, leucine => acetoacetate + acetyl-CoA (module M00036, complete in this genome)]
1. L-Leucine <=> 4-Methyl-2-oxopentanoate. L-Leucine + 2-Oxoglutarate <=> 4-Methyl-2-oxopentanoate + L-Glutamate (R01090, EC 2.6.1.42). Catalysed by branched-chain amino acid aminotransferase: KHQ08_11415.
2. 4-Methyl-2-oxopentanoate + Enzyme N6-(lipoyl)lysine => [Dihydrolipoyllysine-residue (2-methylpropanoyl)transferase] S-(3-methylbutanoyl)dihydrolipoyllysine. 4-Methyl-2-oxopentanoate + Thiamin diphosphate <=> 3-Methyl-1-hydroxybutyl-ThPP + CO2 (R07601, EC 1.2.4.4). Catalysed by 2-oxoisovalerate dehydrogenase E1 component subunit alpha: KHQ08_03520; 2-oxoisovalerate dehydrogenase E1 component subunit beta: KHQ08_03525. Then: 3-Methyl-1-hydroxybutyl-ThPP + Enzyme N6-(lipoyl)lysine <=> [Dihydrolipoyllysine-residue (2-methylpropanoyl)transferase] S-(3-methylbutanoyl)dihydrolipoyllysine + Thiamin diphosphate (R07602, EC 1.2.4.4). Catalysed by 2-oxoisovalerate dehydrogenase E1 component subunit alpha: KHQ08_03520; 2-oxoisovalerate dehydrogenase E1 component subunit beta: KHQ08_03525.
3. [Dihydrolipoyllysine-residue (2-methylpropanoyl)transferase] S-(3-methylbutanoyl)dihydrolipoyllysine <=> 3-Methylbutanoyl-CoA + Enzyme N6-(dihydrolipoyl)lysine. 3-Methylbutanoyl-CoA + Enzyme N6-(dihydrolipoyl)lysine <=> CoA + [Dihydrolipoyllysine-residue (2-methylpropanoyl)transferase] S-(3-methylbutanoyl)dihydrolipoyllysine (R04097, EC 2.3.1.168). Catalysed by 2-oxoisovalerate dehydrogenase E2 component (dihydrolipoyl transacylase): KHQ08_03530.
4. Enzyme N6-(dihydrolipoyl)lysine <=> Enzyme N6-(lipoyl)lysine. Enzyme N6-(dihydrolipoyl)lysine + NAD+ <=> Enzyme N6-(lipoyl)lysine + NADH + H+ (R07618, EC 1.8.1.4). Catalysed by dihydrolipoyl dehydrogenase: lpdA (KHQ08_03535), lpdA (KHQ08_08360), KHQ08_17025.
5. From the product of step 3: 3-Methylbutanoyl-CoA <=> 3-Methylcrotonyl-CoA. 3-Methylbutanoyl-CoA + FAD <=> 3-Methylcrotonyl-CoA + FADH2 (R04095, EC 1.3.8.7). Catalysed by acyl-CoA dehydrogenase: KHQ08_01200, KHQ08_05470.
6. 3-Methylcrotonyl-CoA <=> 3-Methylglutaconyl-CoA. ATP + 3-Methylcrotonyl-CoA + HCO3- <=> ADP + Orthophosphate + 3-Methylglutaconyl-CoA (R04138, EC 6.4.1.4). Catalysed by 3-methylcrotonyl-CoA carboxylase alpha subunit: KHQ08_09455; 3-methylcrotonyl-CoA carboxylase beta subunit: KHQ08_09465.
7. 3-Methylglutaconyl-CoA <=> (S)-3-Hydroxy-3-methylglutaryl-CoA. Reaction R02085.
8. (S)-3-Hydroxy-3-methylglutaryl-CoA <=> Acetoacetate. (S)-3-Hydroxy-3-methylglutaryl-CoA <=> Acetyl-CoA + Acetoacetate (R01360, EC 4.1.3.4). Catalysed by hydroxymethylglutaryl-CoA lyase: KHQ08_09445.

[De novo purine biosynthesis, PRPP + glutamine => IMP (module M00048, complete in this genome)]
1. 5-Phospho-alpha-D-ribose 1-diphosphate + L-Glutamine <=> 5-Phosphoribosylamine. Reaction R01072.
2. 5-Phosphoribosylamine <=> 5'-Phosphoribosylglycinamide. ATP + 5-Phosphoribosylamine + Glycine <=> ADP + Orthophosphate + 5'-Phosphoribosylglycinamide (R04144, EC 6.3.4.13). Catalysed by phosphoribosylamine---glycine ligase: purD (KHQ08_05475).
3. 5'-Phosphoribosylglycinamide <=> 5'-Phosphoribosyl-N-formylglycinamide. 10-Formyltetrahydrofolate + 5'-Phosphoribosylglycinamide <=> Tetrahydrofolate + 5'-Phosphoribosyl-N-formylglycinamide (R04325, EC 2.1.2.2). Catalysed by phosphoribosylglycinamide formyltransferase 1: KHQ08_06815.
4. 5'-Phosphoribosyl-N-formylglycinamide <=> 2-(Formamido)-N1-(5'-phosphoribosyl)acetamidine. ATP + 5'-Phosphoribosyl-N-formylglycinamide + L-Glutamine + H2O <=> ADP + Orthophosphate + 2-(Formamido)-N1-(5'-phosphoribosyl)acetamidine + L-Glutamate (R04463, EC 6.3.5.3). Catalysed by phosphoribosylformylglycinamidine synthase subunit PurS: purS (KHQ08_10745); phosphoribosylformylglycinamidine synthase subunit PurQ / glutaminase: purQ (KHQ08_10750); phosphoribosylformylglycinamidine synthase subunit PurL: purL (KHQ08_10765).
5. 2-(Formamido)-N1-(5'-phosphoribosyl)acetamidine <=> Aminoimidazole ribotide. ATP + 2-(Formamido)-N1-(5'-phosphoribosyl)acetamidine <=> ADP + Orthophosphate + Aminoimidazole ribotide (R04208, EC 6.3.3.1). Catalysed by phosphoribosylformylglycinamidine cyclo-ligase: purM (KHQ08_06820).
6. Aminoimidazole ribotide <=> 5-Carboxyamino-1-(5-phospho-D-ribosyl)imidazole. Reaction R07404.
7. 5-Carboxyamino-1-(5-phospho-D-ribosyl)imidazole <=> 1-(5-Phospho-D-ribosyl)-5-amino-4-imidazolecarboxylate (R07405, EC 5.4.99.18). Catalysed by 5-(carboxyamino)imidazole ribonucleotide mutase: purE (KHQ08_15080).
8. 1-(5-Phospho-D-ribosyl)-5-amino-4-imidazolecarboxylate <=> 1-(5'-Phosphoribosyl)-5-amino-4-(N-succinocarboxamide)-imidazole. Reaction R04591.
9. 1-(5'-Phosphoribosyl)-5-amino-4-(N-succinocarboxamide)-imidazole <=> 1-(5'-Phosphoribosyl)-5-amino-4-imidazolecarboxamide. Reaction R04559.
10. 1-(5'-Phosphoribosyl)-5-amino-4-imidazolecarboxamide <=> 1-(5'-Phosphoribosyl)-5-formamido-4-imidazolecarboxamide. 10-Formyltetrahydrofolate + 1-(5'-Phosphoribosyl)-5-amino-4-imidazolecarboxamide <=> Tetrahydrofolate + 1-(5'-Phosphoribosyl)-5-formamido-4-imidazolecarboxamide (R04560, EC 2.1.2.3). Catalysed by phosphoribosylaminoimidazolecarboxamide formyltransferase / IMP cyclohydrolase: purH (KHQ08_15425).
11. 1-(5'-Phosphoribosyl)-5-formamido-4-imidazolecarboxamide <=> IMP. IMP + H2O <=> 1-(5'-Phosphoribosyl)-5-formamido-4-imidazolecarboxamide (R01127, EC 3.5.4.10). Catalysed by phosphoribosylaminoimidazolecarboxamide formyltransferase / IMP cyclohydrolase: purH.

[Citrate cycle, first carbon oxidation, oxaloacetate => 2-oxoglutarate (module M00010, complete in this genome)]
1. Oxaloacetate + Acetyl-CoA <=> Citrate. Citrate + CoA <=> Acetyl-CoA + H2O + Oxaloacetate (R00351, EC 2.3.3.1, 2.3.3.5). Catalysed by citrate synthase: gltA (KHQ08_08050); 2-methylcitrate synthase: prpC (KHQ08_01725).
2. Citrate <=> Isocitrate. Citrate <=> cis-Aconitate + H2O (R01325, EC 4.2.1.3). Catalysed by aconitate hydratase A / 2-methylisocitrate dehydratase: acnA (KHQ08_02355). Then: Isocitrate <=> cis-Aconitate + H2O (R01900, EC 4.2.1.3). Catalysed by aconitate hydratase A / 2-methylisocitrate dehydratase: acnA. Alternatively: Citrate <=> Isocitrate (R01324, EC 4.2.1.3). Catalysed by aconitate hydratase A / 2-methylisocitrate dehydratase: acnA.
3. Isocitrate <=> 2-Oxoglutarate. Isocitrate + NADP+ <=> Oxalosuccinate + NADPH + H+ (R01899, EC 1.1.1.42). Catalysed by isocitrate dehydrogenase: KHQ08_08555. Then: Oxalosuccinate <=> 2-Oxoglutarate + CO2 (R00268, EC 1.1.1.42). Catalysed by isocitrate dehydrogenase: KHQ08_08555. Alternatively: Isocitrate + NADP+ <=> 2-Oxoglutarate + CO2 + NADPH + H+ (R00267, EC 1.1.1.42). Catalysed by isocitrate dehydrogenase: KHQ08_08555.

[Methylcitrate cycle (module M00982, complete in this genome)]
1. Oxaloacetate + Propanoyl-CoA <=> 2-Methylcitrate. 2-Methylcitrate + CoA <=> Propanoyl-CoA + Oxaloacetate + H2O (R00931, EC 2.3.3.5). Catalysed by 2-methylcitrate synthase: prpC.
2. 2-Methylcitrate <=> 2-Methyl-trans-aconitate. Reaction R11263.
3. 2-Methyl-trans-aconitate <=> (Z)-But-2-ene-1,2,3-tricarboxylate. Reaction R11264.
  Alternative to steps 2-3: 2-Methylcitrate <=> (Z)-But-2-ene-1,2,3-tricarboxylate. 2-Methylcitrate <=> (Z)-But-2-ene-1,2,3-tricarboxylate + H2O (R04424, EC 4.2.1.79). Catalysed by 2-methylcitrate dehydratase: KHQ08_01730.
4. (Z)-But-2-ene-1,2,3-tricarboxylate <=> (2S,3R)-3-Hydroxybutane-1,2,3-tricarboxylate. (2S,3R)-3-Hydroxybutane-1,2,3-tricarboxylate <=> (Z)-But-2-ene-1,2,3-tricarboxylate + H2O (R04425, EC 4.2.1.99). Catalysed by aconitate hydratase A / 2-methylisocitrate dehydratase: acnA.
5. (2S,3R)-3-Hydroxybutane-1,2,3-tricarboxylate <=> Succinate. (2S,3R)-3-Hydroxybutane-1,2,3-tricarboxylate <=> Pyruvate + Succinate (R00409, EC 4.1.3.30). Catalysed by isocitrate/methylisocitrate lyase: aceA (KHQ08_04965); methylisocitrate lyase: prpB (KHQ08_01720).
6. Succinate <=> Fumarate. Quinone + Succinate <=> Hydroquinone + Fumarate (R02164, EC 1.3.5.1). Catalysed by succinate dehydrogenase flavoprotein subunit: KHQ08_16850; succinate dehydrogenase iron-sulfur subunit: KHQ08_16845; succinate dehydrogenase cytochrome b subunit: sdhC (KHQ08_16860); succinate dehydrogenase membrane anchor subunit: sdhD (KHQ08_16855).
7. Fumarate <=> (S)-Malate. (S)-Malate <=> Fumarate + H2O (R01082, EC 4.2.1.2). Catalysed by fumarate hydratase, class II: fumC (KHQ08_05080).
8. (S)-Malate <=> Oxaloacetate. (S)-Malate + NAD+ <=> Oxaloacetate + NADH + H+ (R00342, EC 1.1.1.37). Catalysed by malate dehydrogenase: mdh (KHQ08_16990).

[Glyoxylate cycle (module M00012, complete in this genome)]
1. Acetyl-CoA + Oxaloacetate <=> Citrate. Reaction R00351 (gltA, prpC), as in step 1 of module M00010.
2. Citrate <=> cis-Aconitate. Reaction R01325 (acnA), as in step 2 of module M00010.
3. cis-Aconitate <=> Isocitrate. Reaction R01900 (acnA), as in step 2 of module M00010.
4. Isocitrate <=> Glyoxylate. Isocitrate <=> Succinate + Glyoxylate (R00479, EC 4.1.3.1). Catalysed by isocitrate/methylisocitrate lyase: aceA.
5. Acetyl-CoA + Glyoxylate <=> (S)-Malate. (S)-Malate + CoA <=> Acetyl-CoA + H2O + Glyoxylate (R00472, EC 2.3.3.9). Catalysed by malate synthase: KHQ08_14670.
6. (S)-Malate <=> Oxaloacetate. Reaction R00342 (mdh), as in step 8 of module M00982.

[Glycolysis, core module involving three-carbon compounds (module M00002, complete in this genome)]
1. Glycerone phosphate <=> D-Glyceraldehyde 3-phosphate. D-Glyceraldehyde 3-phosphate <=> Glycerone phosphate (R01015, EC 5.3.1.1). Catalysed by triosephosphate isomerase (TIM): tpiA (KHQ08_08095).
2. D-Glyceraldehyde 3-phosphate <=> 3-Phospho-D-glyceroyl phosphate. D-Glyceraldehyde 3-phosphate + Orthophosphate + NAD+ <=> 3-Phospho-D-glyceroyl phosphate + NADH + H+ (R01061, EC 1.2.1.12). Catalysed by glyceraldehyde 3-phosphate dehydrogenase (phosphorylating): gap (KHQ08_15010).
3. 3-Phospho-D-glyceroyl phosphate <=> 3-Phospho-D-glycerate. ATP + 3-Phospho-D-glycerate <=> ADP + 3-Phospho-D-glyceroyl phosphate (R01512, EC 2.7.2.3). Catalysed by phosphoglycerate kinase: KHQ08_15015.
4. 3-Phospho-D-glycerate <=> 2-Phospho-D-glycerate. 2-Phospho-D-glycerate <=> 3-Phospho-D-glycerate (R01518, EC 5.4.2.11). Catalysed by 2,3-bisphosphoglycerate-dependent phosphoglycerate mutase: KHQ08_13945.
5. 2-Phospho-D-glycerate <=> Phosphoenolpyruvate. 2-Phospho-D-glycerate <=> Phosphoenolpyruvate + H2O (R00658, EC 4.2.1.11). Catalysed by enolase 1/2/3: eno (KHQ08_08330).
6. Phosphoenolpyruvate <=> Pyruvate. ATP + Pyruvate <=> ADP + Phosphoenolpyruvate (R00200, EC 2.7.1.40). Catalysed by pyruvate kinase: pyk (KHQ08_01340), pyk (KHQ08_15175).

[Lysine biosynthesis, succinyl-DAP pathway, aspartate => lysine (module M00016, complete in this genome)]
1. L-Aspartate <=> 4-Phospho-L-aspartate. Reaction R00480.
2. 4-Phospho-L-aspartate <=> L-Aspartate 4-semialdehyde. Reaction R02291.
3. L-Aspartate 4-semialdehyde <=> (2S,4S)-4-Hydroxy-2,3,4,5-tetrahydrodipicolinate. Reaction R10147.
4. (2S,4S)-4-Hydroxy-2,3,4,5-tetrahydrodipicolinate <=> 2,3,4,5-Tetrahydrodipicolinate. 2,3,4,5-Tetrahydrodipicolinate + NAD+ + H2O <=> (2S,4S)-4-Hydroxy-2,3,4,5-tetrahydrodipicolinate + NADH + H+ (R04198, EC 1.17.1.8). Catalysed by 4-hydroxy-tetrahydrodipicolinate reductase: dapB (KHQ08_13940). Alternatively: 2,3,4,5-Tetrahydrodipicolinate + NADP+ + H2O <=> (2S,4S)-4-Hydroxy-2,3,4,5-tetrahydrodipicolinate + NADPH + H+ (R04199, EC 1.17.1.8). Catalysed by 4-hydroxy-tetrahydrodipicolinate reductase: dapB.
5. 2,3,4,5-Tetrahydrodipicolinate <=> N-Succinyl-2-L-amino-6-oxoheptanedioate. Succinyl-CoA + 2,3,4,5-Tetrahydrodipicolinate + H2O <=> CoA + N-Succinyl-2-L-amino-6-oxoheptanedioate (R04365, EC 2.3.1.117). Catalysed by 2,3,4,5-tetrahydropyridine-2,6-dicarboxylate N-succinyltransferase: dapD (KHQ08_13835).
6. N-Succinyl-2-L-amino-6-oxoheptanedioate <=> N-Succinyl-LL-2,6-diaminoheptanedioate. Reaction R04475.
7. N-Succinyl-LL-2,6-diaminoheptanedioate <=> LL-2,6-Diaminoheptanedioate. N-Succinyl-LL-2,6-diaminoheptanedioate + H2O <=> Succinate + LL-2,6-Diaminoheptanedioate (R02734, EC 3.5.1.18). Catalysed by succinyl-diaminopimelate desuccinylase: dapE (KHQ08_13855).
8. LL-2,6-Diaminoheptanedioate <=> meso-2,6-Diaminoheptanedioate (R02735, EC 5.1.1.7). Catalysed by diaminopimelate epimerase: KHQ08_16975.
9. meso-2,6-Diaminoheptanedioate <=> L-Lysine. meso-2,6-Diaminoheptanedioate <=> L-Lysine + CO2 (R00451, EC 4.1.1.20). Catalysed by diaminopimelate decarboxylase: lysA (KHQ08_14370).

[Shikimate pathway, phosphoenolpyruvate + erythrose-4P => chorismate (module M00022, complete in this genome)]
1. Phosphoenolpyruvate + D-Erythrose 4-phosphate <=> 2-Dehydro-3-deoxy-D-arabino-heptonate 7-phosphate. Phosphoenolpyruvate + D-Erythrose 4-phosphate + H2O <=> 2-Dehydro-3-deoxy-D-arabino-heptonate 7-phosphate + Orthophosphate (R01826, EC 2.5.1.54). Catalysed by 3-deoxy-7-phosphoheptulonate synthase: KHQ08_07900.
2. 2-Dehydro-3-deoxy-D-arabino-heptonate 7-phosphate <=> 3-Dehydroquinate. 2-Dehydro-3-deoxy-D-arabino-heptonate 7-phosphate <=> 3-Dehydroquinate + Orthophosphate (R03083, EC 4.2.3.4). Catalysed by 3-dehydroquinate synthase: aroB (KHQ08_16905).
3. 3-Dehydroquinate <=> 3-Dehydroshikimate. 3-Dehydroquinate <=> 3-Dehydroshikimate + H2O (R03084, EC 4.2.1.10). Catalysed by 3-dehydroquinate dehydratase II: aroQ (KHQ08_10445).
4. 3-Dehydroshikimate <=> Shikimate. Reaction R02413.
5. Shikimate <=> Shikimate 3-phosphate. Reaction R02412.
6. Shikimate 3-phosphate <=> 5-O-(1-Carboxyvinyl)-3-phosphoshikimate. Phosphoenolpyruvate + Shikimate 3-phosphate <=> Orthophosphate + 5-O-(1-Carboxyvinyl)-3-phosphoshikimate (R03460, EC 2.5.1.19). Catalysed by 3-phosphoshikimate 1-carboxyvinyltransferase: aroA (KHQ08_02125).
7. 5-O-(1-Carboxyvinyl)-3-phosphoshikimate <=> Chorismate. 5-O-(1-Carboxyvinyl)-3-phosphoshikimate <=> Chorismate + Orthophosphate (R01714, EC 4.2.3.5). Catalysed by chorismate synthase: aroC (KHQ08_05515).

[Guanine ribonucleotide biosynthesis, IMP => GDP,GTP (module M00050, complete in this genome)]
1. IMP <=> Xanthosine 5'-phosphate. IMP + NAD+ + H2O <=> Xanthosine 5'-phosphate + NADH + H+ (R01130, EC 1.1.1.205). Catalysed by IMP dehydrogenase: guaB (KHQ08_05325).
2. Xanthosine 5'-phosphate <=> GMP. ATP + Xanthosine 5'-phosphate + Ammonia <=> AMP + Diphosphate + GMP (R01230, EC 6.3.5.2). Catalysed by GMP synthase (glutamine-hydrolysing): guaA (KHQ08_05355). Alternatively: ATP + Xanthosine 5'-phosphate + L-Glutamine + H2O <=> AMP + Diphosphate + GMP + L-Glutamate (R01231, EC 6.3.5.2). Catalysed by GMP synthase (glutamine-hydrolysing): guaA.
3. GMP <=> GDP. ATP + GMP <=> ADP + GDP (R00332, EC 2.7.4.8). Catalysed by guanylate kinase: gmk (KHQ08_06650).
4. GDP <=> GTP. ATP + GDP <=> ADP + GTP (R00330, EC 2.7.4.6). Catalysed by nucleoside-diphosphate kinase: ndk.

[Pentose phosphate pathway, oxidative phase, glucose-6P => ribulose-5P (module M00006, complete in this genome)]
1. beta-D-Glucose 6-phosphate <=> D-Glucono-1,5-lactone 6-phosphate. beta-D-Glucose 6-phosphate + NADP+ <=> D-Glucono-1,5-lactone 6-phosphate + NADPH + H+ (R02736, EC 1.1.1.363, 1.1.1.49). Catalysed by glucose-6-phosphate 1-dehydrogenase: zwf (KHQ08_04940). Alternatively: beta-D-Glucose 6-phosphate + NAD+ <=> D-Glucono-1,5-lactone 6-phosphate + NADH + H+ (R10907, EC 1.1.1.363). Catalysed by glucose-6-phosphate 1-dehydrogenase: zwf.
2. D-Glucono-1,5-lactone 6-phosphate <=> 6-Phospho-D-gluconate. D-Glucono-1,5-lactone 6-phosphate + H2O <=> 6-Phospho-D-gluconate (R02035, EC 3.1.1.31). Catalysed by 6-phosphogluconolactonase: pgl (KHQ08_04935).
3. 6-Phospho-D-gluconate <=> D-Ribulose 5-phosphate. 6-Phospho-D-gluconate + NADP+ <=> D-Ribulose 5-phosphate + CO2 + NADPH + H+ (R01528, EC 1.1.1.44). Catalysed by 6-phosphogluconate dehydrogenase: gndA (KHQ08_13115). Alternatively: 6-Phospho-D-gluconate + NAD+ <=> D-Ribulose 5-phosphate + CO2 + NADH + H+ (R10221, EC 1.1.1.343). Catalysed by 6-phosphogluconate dehydrogenase: gndA.

[Coenzyme A biosynthesis, pantothenate => CoA (module M00120, complete in this genome)]
1. Pantothenate <=> D-4'-Phosphopantothenate. ATP + Pantothenate <=> ADP + D-4'-Phosphopantothenate (R03018, EC 2.7.1.33). Catalysed by type I pantothenate kinase: coaA (KHQ08_17250).
2. D-4'-Phosphopantothenate <=> (R)-4'-Phosphopantothenoyl-L-cysteine. CTP + D-4'-Phosphopantothenate + L-Cysteine <=> CMP + Diphosphate + (R)-4'-Phosphopantothenoyl-L-cysteine (R04231, EC 6.3.2.5). Catalysed by phosphopantothenoylcysteine decarboxylase / phosphopantothenate---cysteine ligase: coaBC (KHQ08_13990).
3. (R)-4'-Phosphopantothenoyl-L-cysteine <=> Pantetheine 4'-phosphate. (R)-4'-Phosphopantothenoyl-L-cysteine <=> Pantetheine 4'-phosphate + CO2 (R03269, EC 4.1.1.36). Catalysed by phosphopantothenoylcysteine decarboxylase / phosphopantothenate---cysteine ligase: coaBC.
